L-tyrosine biosynthesis I in Ectocarpus
Subsystem of 16bestgem Ectocarpus sp7, a genome-scale metabolic model of Ectocarpus. It holds 3 reactions and 9 genes.

- chorismate <=> prephenate in the cytosol. Chorismate pyruvatemutase, encoded by Ec_01_007700_1.
- prephenate + NAD+ => 3-(4-hydroxyphenyl)pyruvate + CO2 + NADH in the cytosol. prephenate dehydrogenase (NAD+), encoded by Ec_27_003130_1.
- L-tyrosine + 2-oxoglutarate <=> 3-(4-hydroxyphenyl)pyruvate + L-glutamate in the cytosol. L-Tyrosine:2-oxoglutarate aminotransferase, encoded by (Ec_03_003270_1) or (Ec_12_000850_2 and Ec_12_000850_1) or (Ec_09_004540_1) or (Ec_23_003500_1) or (Ec_27_003130_1) or (Ec_06_001940_1) or (Ec_14_005830_1).